Vitamin B6 metabolism in an organism or community that the file does not name
Subsystem of Leaf359 (apachecolab/GEM-Generation-Pipeline), a genome-scale metabolic model of an organism or community that the file does not name. It holds 8 reactions and 5 genes.

reaction | equation | compartment | EC | gene rule | PMID
Pyridoxal oxidase | 2 Hydrogen peroxide + Pyridoxamine => 2 H_2O + Ammonium + 0.5 O_2 + Pyridoxal | cytosol | 1.4.3.5 | WP_056066674.1 | -
Erythrose 4-phosphate dehydrogenase | D-Erythrose 4-phosphate + H_2O + NAD+ <=> 4-Phospho-D-erythronate + 2 H+ + NADH | cytosol | 1.2.1.72 | WP_056069587.1 or WP_056073365.1 | -
Erythronate 4-phosphate (4per) dehydrogenase | 4-Phospho-D-erythronate + NAD+ <=> H+ + NADH + 2-Oxo-3-hydroxy-4-phosphobutanoate | cytosol | 1.1.1.290 | - | -
O-Phospho-4-hydroxy-L-threonine:2-oxoglutarate aminotransferase | L-Glutamate + 2-Oxo-3-hydroxy-4-phosphobutanoate <=> 2-Oxoglutarate + O-Phospho-4-hydroxy-L-threonine | cytosol | 2.6.1.52 | - | -
Pyridoxine 5'-phosphate synthase | 1-deoxy-D-xylulose 5-phosphate + NAD+ + O-Phospho-4-hydroxy-L-threonine => CO_2 + 2 H_2O + H+ + NADH + Pyridoxine 5'-phosphate + Phosphate | cytosol | - | WP_056067710.1 or (WP_056067710.1 and WP_056068164.1) | -
Pyridoxamine 5'-phosphate oxidase | H_2O + O_2 + Pyridoxamine 5'-phosphate => Hydrogen peroxide + Ammonium + Pyridoxal 5'-phosphate | cytosol | 1.4.3.5 | WP_056066674.1 | -
Pyridoxine 5'-phosphate oxidase | O_2 + Pyridoxine 5'-phosphate => Hydrogen peroxide + Pyridoxal 5'-phosphate | cytosol | 1.4.3.5 | WP_056066674.1 | -
Pyridoxine oxidase | O_2 + Pyridoxine => Hydrogen peroxide + Pyridoxal | cytosol | 1.1.3.12, 1.4.3.5 | WP_056066674.1 | -

Genes: WP_056069587.1, WP_056073365.1, WP_056066674.1, WP_056067710.1, WP_056068164.1